Pathway: Valine, leucine and isoleucine degradation - Pectobacterium atrosepticum 21A
KEGG pathway pato00280
Organism: Pectobacterium atrosepticum 21A (Prokaryotes > Bacteria > Enterobacteria > Pectobacterium)
The steps and any description are KEGG's general ones. This genome's genes are matched to them by orthology.
Class: Metabolism > Amino acid metabolism

## Reactions
- L-Leucine <=> 4-Methyl-2-oxopentanoate. L-Leucine + 2-Oxoglutarate <=> 4-Methyl-2-oxopentanoate + L-Glutamate (R01090, EC 2.6.1.42). Catalysed by branched-chain amino acid aminotransferase: ilvE (GZ59_42910), GZ59_29800.
- Enzyme N6-(dihydrolipoyl)lysine => Enzyme N6-(lipoyl)lysine. Enzyme N6-(dihydrolipoyl)lysine + NAD+ <=> Enzyme N6-(lipoyl)lysine + NADH + H+ (R07618, EC 1.8.1.4). Catalysed by dihydrolipoyl dehydrogenase: lpdA (GZ59_37820).
- 2-Methylbut-2-enoyl-CoA => (2S,3S)-3-Hydroxy-2-methylbutanoyl-CoA. (2S,3S)-3-Hydroxy-2-methylbutanoyl-CoA <=> 2-Methylbut-2-enoyl-CoA + H2O (R04204, EC 4.2.1.17). Catalysed by 3-hydroxyacyl-CoA dehydrogenase / enoyl-CoA hydratase / 3-hydroxybutyryl-CoA epimerase: GZ59_30840; 3-hydroxyacyl-CoA dehydrogenase / enoyl-CoA hydratase / 3-hydroxybutyryl-CoA epimerase / enoyl-CoA isomerase: fadB (GZ59_02200).
- (2S,3S)-3-Hydroxy-2-methylbutanoyl-CoA <=> 2-Methylacetoacetyl-CoA. (2S,3S)-3-Hydroxy-2-methylbutanoyl-CoA + NAD+ <=> 2-Methylacetoacetyl-CoA + NADH + H+ (R04203, EC 1.1.1.35). Catalysed by 3-hydroxyacyl-CoA dehydrogenase / enoyl-CoA hydratase / 3-hydroxybutyryl-CoA epimerase: GZ59_30840; 3-hydroxyacyl-CoA dehydrogenase / enoyl-CoA hydratase / 3-hydroxybutyryl-CoA epimerase / enoyl-CoA isomerase: fadB.
- 2-Methylacetoacetyl-CoA => Propanoyl-CoA + Acetyl-CoA. Propanoyl-CoA + Acetyl-CoA <=> CoA + 2-Methylacetoacetyl-CoA (R00927, EC 2.3.1.16). Catalysed by acetyl-CoA acyltransferase: fadA (GZ59_02190), GZ59_30850.
- Acetyl-CoA <=> Acetoacetyl-CoA. 2 Acetyl-CoA <=> CoA + Acetoacetyl-CoA (R00238, EC 2.3.1.16, 2.3.1.9). Catalysed by acetyl-CoA C-acetyltransferase: atoB (GZ59_13080); acetyl-CoA acyltransferase: fadA, GZ59_30850.
- 2-Methylprop-2-enoyl-CoA => (S)-3-Hydroxyisobutyryl-CoA. 2-Methylprop-2-enoyl-CoA + H2O <=> (S)-3-Hydroxyisobutyryl-CoA (R04224, EC 4.2.1.17). Catalysed by 3-hydroxyacyl-CoA dehydrogenase / enoyl-CoA hydratase / 3-hydroxybutyryl-CoA epimerase: GZ59_30840; 3-hydroxyacyl-CoA dehydrogenase / enoyl-CoA hydratase / 3-hydroxybutyryl-CoA epimerase / enoyl-CoA isomerase: fadB.
- 3-Methylcrotonyl-CoA <=> 3-Hydroxyisovaleryl-CoA. 3-Hydroxyisovaleryl-CoA <=> 3-Methylcrotonyl-CoA + H2O (R04137, EC 4.2.1.17). Catalysed by 3-hydroxyacyl-CoA dehydrogenase / enoyl-CoA hydratase / 3-hydroxybutyryl-CoA epimerase: GZ59_30840; 3-hydroxyacyl-CoA dehydrogenase / enoyl-CoA hydratase / 3-hydroxybutyryl-CoA epimerase / enoyl-CoA isomerase: fadB.
- L-Valine <=> 3-Methyl-2-oxobutanoic acid. L-Valine + 2-Oxoglutarate <=> 3-Methyl-2-oxobutanoic acid + L-Glutamate (R01214, EC 2.6.1.42). Catalysed by branched-chain amino acid aminotransferase: ilvE, GZ59_29800.
- 2-Methyl-3-oxopropanoate => Propanoyl-CoA. 2-Methyl-3-oxopropanoate + CoA + NAD+ <=> Propanoyl-CoA + CO2 + NADH + H+ (R00922, EC 1.2.1.27). Catalysed by malonate-semialdehyde dehydrogenase (acetylating) / methylmalonate-semialdehyde dehydrogenase: GZ59_14950.
- L-Isoleucine <=> (S)-3-Methyl-2-oxopentanoic acid. L-Isoleucine + 2-Oxoglutarate <=> (S)-3-Methyl-2-oxopentanoic acid + L-Glutamate (R02199, EC 2.6.1.42). Catalysed by branched-chain amino acid aminotransferase: ilvE, GZ59_29800.
